# Fatty acid metabolism - Methylotuvimicrobium buryatense
KEGG pathway mbur01212
Organism: Methylotuvimicrobium buryatense (Prokaryotes > Bacteria > other Gammaproteobacteria > Methylotuvimicrobium)
The steps and any description are KEGG's general ones. This genome's genes are matched to them by orthology.
Class: Pathway map

Fatty acid biosynthesis, elongation (module M00083, complete in this genome):
Step 1: Acetyl-[acyl-carrier protein] + Malonyl-[acyl-carrier protein] => Acetoacetyl-[acp]. Acetyl-[acyl-carrier protein] + Malonyl-[acyl-carrier protein] <=> Acetoacetyl-[acp] + CO2 + Acyl-carrier protein (R04355, EC 2.3.1.179, 2.3.1.41). Catalysed by 3-oxoacyl-[acyl-carrier-protein] synthase I: EQU24_01700, EQU24_09665, EQU24_11140; 3-oxoacyl-[acyl-carrier-protein] synthase II: EQU24_01715, fabF (EQU24_10365).
Step 2: Acetoacetyl-[acp] => (3R)-3-Hydroxybutanoyl-[acyl-carrier protein]. (3R)-3-Hydroxybutanoyl-[acyl-carrier protein] + NADP+ <=> Acetoacetyl-[acp] + NADPH + H+ (R04533, EC 1.1.1.100). Catalysed by 3-oxoacyl-[acyl-carrier protein] reductase: fabG (EQU24_01710), fabG (EQU24_10375).
Step 3: (3R)-3-Hydroxybutanoyl-[acyl-carrier protein] => But-2-enoyl-[acyl-carrier protein]. (3R)-3-Hydroxybutanoyl-[acyl-carrier protein] <=> But-2-enoyl-[acyl-carrier protein] + H2O (R04428, EC 4.2.1.59). Catalysed by 3-hydroxyacyl-[acyl-carrier protein] dehydratase / trans-2-decenoyl-[acyl-carrier protein] isomerase: fabA (EQU24_09660); 3-hydroxyacyl-[acyl-carrier-protein] dehydratase: fabZ (EQU24_04830).
Step 4: But-2-enoyl-[acyl-carrier protein] => Butyryl-[acp]. Butyryl-[acp] + NAD+ <=> But-2-enoyl-[acyl-carrier protein] + NADH + H+ (R04429, EC 1.3.1.9). Catalysed by enoyl-[acyl-carrier protein] reductase I: EQU24_15085. Alternatively: Butyryl-[acp] + NADP+ <=> But-2-enoyl-[acyl-carrier protein] + NADPH + H+ (R04430, EC 1.3.1.10). Catalysed by enoyl-[acyl-carrier protein] reductase I: EQU24_15085.
Step 5: Butyryl-[acp] + Malonyl-[acyl-carrier protein] => 3-Oxohexanoyl-[acp]. Butyryl-[acp] + Malonyl-[acyl-carrier protein] <=> 3-Oxohexanoyl-[acp] + CO2 + Acyl-carrier protein (R04952, EC 2.3.1.179, 2.3.1.41). Catalysed by 3-oxoacyl-[acyl-carrier-protein] synthase I: EQU24_01700, EQU24_09665, EQU24_11140; 3-oxoacyl-[acyl-carrier-protein] synthase II: EQU24_01715, fabF.
Step 6: 3-Oxohexanoyl-[acp] => (3R)-3-Hydroxyhexanoyl-[acyl-carrier protein]. (3R)-3-Hydroxyhexanoyl-[acyl-carrier protein] + NADP+ <=> 3-Oxohexanoyl-[acp] + NADPH + H+ (R04953, EC 1.1.1.100). Catalysed by 3-oxoacyl-[acyl-carrier protein] reductase: fabG.
Step 7: (3R)-3-Hydroxyhexanoyl-[acyl-carrier protein] => trans-Hex-2-enoyl-[acp]. (3R)-3-Hydroxyhexanoyl-[acyl-carrier protein] <=> trans-Hex-2-enoyl-[acp] + H2O (R04954, EC 4.2.1.59). Catalysed by 3-hydroxyacyl-[acyl-carrier protein] dehydratase / trans-2-decenoyl-[acyl-carrier protein] isomerase: fabA; 3-hydroxyacyl-[acyl-carrier-protein] dehydratase: fabZ.
Step 8: trans-Hex-2-enoyl-[acp] => Hexanoyl-[acp]. Hexanoyl-[acp] + NAD+ <=> trans-Hex-2-enoyl-[acp] + NADH + H+ (R04955, EC 1.3.1.9). Catalysed by enoyl-[acyl-carrier protein] reductase I: EQU24_15085. Alternatively: Hexanoyl-[acp] + NADP+ <=> trans-Hex-2-enoyl-[acp] + NADPH + H+ (R04956, EC 1.3.1.10). Catalysed by enoyl-[acyl-carrier protein] reductase I: EQU24_15085.
Step 9: Hexanoyl-[acp] + Malonyl-[acyl-carrier protein] => 3-Oxooctanoyl-[acp]. Hexanoyl-[acp] + Malonyl-[acyl-carrier protein] <=> 3-Oxooctanoyl-[acp] + CO2 + Acyl-carrier protein (R04957, EC 2.3.1.179, 2.3.1.41). Catalysed by 3-oxoacyl-[acyl-carrier-protein] synthase I: EQU24_01700, EQU24_09665, EQU24_11140; 3-oxoacyl-[acyl-carrier-protein] synthase II: EQU24_01715, fabF.
Step 10: 3-Oxooctanoyl-[acp] => (3R)-3-Hydroxyoctanoyl-[acyl-carrier protein]. (3R)-3-Hydroxyoctanoyl-[acyl-carrier protein] + NADP+ <=> 3-Oxooctanoyl-[acp] + NADPH + H+ (R04536, EC 1.1.1.100). Catalysed by 3-oxoacyl-[acyl-carrier protein] reductase: fabG.
Step 11: (3R)-3-Hydroxyoctanoyl-[acyl-carrier protein] => trans-Oct-2-enoyl-[acp]. (3R)-3-Hydroxyoctanoyl-[acyl-carrier protein] <=> trans-Oct-2-enoyl-[acp] + H2O (R04537, EC 4.2.1.59). Catalysed by 3-hydroxyacyl-[acyl-carrier protein] dehydratase / trans-2-decenoyl-[acyl-carrier protein] isomerase: fabA; 3-hydroxyacyl-[acyl-carrier-protein] dehydratase: fabZ.
Step 12: trans-Oct-2-enoyl-[acp] => Octanoyl-[acp]. Octanoyl-[acp] + NAD+ <=> trans-Oct-2-enoyl-[acp] + NADH + H+ (R04958, EC 1.3.1.9). Catalysed by enoyl-[acyl-carrier protein] reductase I: EQU24_15085. Alternatively: Octanoyl-[acp] + NADP+ <=> trans-Oct-2-enoyl-[acp] + NADPH + H+ (R04959, EC 1.3.1.10). Catalysed by enoyl-[acyl-carrier protein] reductase I: EQU24_15085.
Step 13: Octanoyl-[acp] + Malonyl-[acyl-carrier protein] => 3-Oxodecanoyl-[acp]. Octanoyl-[acp] + Malonyl-[acyl-carrier protein] <=> 3-Oxodecanoyl-[acp] + CO2 + Acyl-carrier protein (R04960, EC 2.3.1.179, 2.3.1.41). Catalysed by 3-oxoacyl-[acyl-carrier-protein] synthase I: EQU24_01700, EQU24_09665, EQU24_11140; 3-oxoacyl-[acyl-carrier-protein] synthase II: EQU24_01715, fabF.
Step 14: 3-Oxodecanoyl-[acp] => (3R)-3-Hydroxydecanoyl-[acyl-carrier protein]. (3R)-3-Hydroxydecanoyl-[acyl-carrier protein] + NADP+ <=> 3-Oxodecanoyl-[acp] + NADPH (R04534, EC 1.1.1.100). Catalysed by 3-oxoacyl-[acyl-carrier protein] reductase: fabG.
Step 15: (3R)-3-Hydroxydecanoyl-[acyl-carrier protein] => trans-Dec-2-enoyl-[acp]. (3R)-3-Hydroxydecanoyl-[acyl-carrier protein] <=> trans-Dec-2-enoyl-[acp] + H2O (R04535, EC 4.2.1.59). Catalysed by 3-hydroxyacyl-[acyl-carrier protein] dehydratase / trans-2-decenoyl-[acyl-carrier protein] isomerase: fabA; 3-hydroxyacyl-[acyl-carrier-protein] dehydratase: fabZ.
Step 16: trans-Dec-2-enoyl-[acp] => Decanoyl-[acp]. Decanoyl-[acp] + NAD+ <=> trans-Dec-2-enoyl-[acp] + NADH + H+ (R04961, EC 1.3.1.9). Catalysed by enoyl-[acyl-carrier protein] reductase I: EQU24_15085. Alternatively: Decanoyl-[acp] + NADP+ <=> trans-Dec-2-enoyl-[acp] + NADPH + H+ (R04962, EC 1.3.1.10). Catalysed by enoyl-[acyl-carrier protein] reductase I: EQU24_15085.
Step 17: Decanoyl-[acp] + Malonyl-[acyl-carrier protein] => 3-Oxododecanoyl-[acp]. Decanoyl-[acp] + Malonyl-[acyl-carrier protein] <=> 3-Oxododecanoyl-[acp] + CO2 + Acyl-carrier protein (R04963, EC 2.3.1.179, 2.3.1.41). Catalysed by 3-oxoacyl-[acyl-carrier-protein] synthase I: EQU24_01700, EQU24_09665, EQU24_11140; 3-oxoacyl-[acyl-carrier-protein] synthase II: EQU24_01715, fabF.
Step 18: 3-Oxododecanoyl-[acp] => (3R)-3-Hydroxydodecanoyl-[acyl-carrier protein]. (3R)-3-Hydroxydodecanoyl-[acyl-carrier protein] + NADP+ <=> 3-Oxododecanoyl-[acp] + NADPH + H+ (R04964, EC 1.1.1.100). Catalysed by 3-oxoacyl-[acyl-carrier protein] reductase: fabG.
Step 19: (3R)-3-Hydroxydodecanoyl-[acyl-carrier protein] => trans-Dodec-2-enoyl-[acp]. (3R)-3-Hydroxydodecanoyl-[acyl-carrier protein] <=> trans-Dodec-2-enoyl-[acp] + H2O (R04965, EC 4.2.1.59). Catalysed by 3-hydroxyacyl-[acyl-carrier protein] dehydratase / trans-2-decenoyl-[acyl-carrier protein] isomerase: fabA; 3-hydroxyacyl-[acyl-carrier-protein] dehydratase: fabZ.
Step 20: trans-Dodec-2-enoyl-[acp] => Dodecanoyl-[acyl-carrier protein]. Dodecanoyl-[acyl-carrier protein] + NAD+ <=> trans-Dodec-2-enoyl-[acp] + NADH + H+ (R04724, EC 1.3.1.9). Catalysed by enoyl-[acyl-carrier protein] reductase I: EQU24_15085. Alternatively: Dodecanoyl-[acyl-carrier protein] + NADP+ <=> trans-Dodec-2-enoyl-[acp] + NADPH + H+ (R04725, EC 1.3.1.10). Catalysed by enoyl-[acyl-carrier protein] reductase I: EQU24_15085.
Step 21: Dodecanoyl-[acyl-carrier protein] + Malonyl-[acyl-carrier protein] => 3-Oxotetradecanoyl-[acp]. Dodecanoyl-[acyl-carrier protein] + Malonyl-[acyl-carrier protein] <=> 3-Oxotetradecanoyl-[acp] + CO2 + Acyl-carrier protein (R04726, EC 2.3.1.179, 2.3.1.41). Catalysed by 3-oxoacyl-[acyl-carrier-protein] synthase I: EQU24_01700, EQU24_09665, EQU24_11140; 3-oxoacyl-[acyl-carrier-protein] synthase II: EQU24_01715, fabF.
Step 22: 3-Oxotetradecanoyl-[acp] => (3R)-3-Hydroxytetradecanoyl-[acyl-carrier protein]. (3R)-3-Hydroxytetradecanoyl-[acyl-carrier protein] + NADP+ <=> 3-Oxotetradecanoyl-[acp] + NADPH + H+ (R04566, EC 1.1.1.100). Catalysed by 3-oxoacyl-[acyl-carrier protein] reductase: fabG.
Step 23: (3R)-3-Hydroxytetradecanoyl-[acyl-carrier protein] => trans-Tetradec-2-enoyl-[acp]. (3R)-3-Hydroxytetradecanoyl-[acyl-carrier protein] <=> trans-Tetradec-2-enoyl-[acp] + H2O (R04568, EC 4.2.1.59). Catalysed by 3-hydroxyacyl-[acyl-carrier protein] dehydratase / trans-2-decenoyl-[acyl-carrier protein] isomerase: fabA; 3-hydroxyacyl-[acyl-carrier-protein] dehydratase: fabZ.
Step 24: trans-Tetradec-2-enoyl-[acp] => Tetradecanoyl-[acp]. Tetradecanoyl-[acp] + NAD+ <=> trans-Tetradec-2-enoyl-[acp] + NADH + H+ (R04966, EC 1.3.1.9). Catalysed by enoyl-[acyl-carrier protein] reductase I: EQU24_15085. Alternatively: Tetradecanoyl-[acp] + NADP+ <=> trans-Tetradec-2-enoyl-[acp] + NADPH + H+ (R04967, EC 1.3.1.10). Catalysed by enoyl-[acyl-carrier protein] reductase I: EQU24_15085.
Step 25: Tetradecanoyl-[acp] + Malonyl-[acyl-carrier protein] => 3-Oxohexadecanoyl-[acp]. Tetradecanoyl-[acp] + Malonyl-[acyl-carrier protein] <=> 3-Oxohexadecanoyl-[acp] + CO2 + Acyl-carrier protein (R04968, EC 2.3.1.179, 2.3.1.41). Catalysed by 3-oxoacyl-[acyl-carrier-protein] synthase I: EQU24_01700, EQU24_09665, EQU24_11140; 3-oxoacyl-[acyl-carrier-protein] synthase II: EQU24_01715, fabF.
Step 26: 3-Oxohexadecanoyl-[acp] => (3R)-3-Hydroxypalmitoyl-[acyl-carrier protein]. (3R)-3-Hydroxypalmitoyl-[acyl-carrier protein] + NADP+ <=> 3-Oxohexadecanoyl-[acp] + NADPH + H+ (R04543, EC 1.1.1.100). Catalysed by 3-oxoacyl-[acyl-carrier protein] reductase: fabG.
Step 27: (3R)-3-Hydroxypalmitoyl-[acyl-carrier protein] => trans-Hexadec-2-enoyl-[acp]. (3R)-3-Hydroxypalmitoyl-[acyl-carrier protein] <=> trans-Hexadec-2-enoyl-[acp] + H2O (R04544, EC 4.2.1.59). Catalysed by 3-hydroxyacyl-[acyl-carrier protein] dehydratase / trans-2-decenoyl-[acyl-carrier protein] isomerase: fabA; 3-hydroxyacyl-[acyl-carrier-protein] dehydratase: fabZ.
Step 28: trans-Hexadec-2-enoyl-[acp] => Hexadecanoyl-[acp]. Hexadecanoyl-[acp] + NAD+ <=> trans-Hexadec-2-enoyl-[acp] + NADH + H+ (R04969, EC 1.3.1.9). Catalysed by enoyl-[acyl-carrier protein] reductase I: EQU24_15085. Alternatively: Hexadecanoyl-[acp] + NADP+ <=> trans-Hexadec-2-enoyl-[acp] + NADPH + H+ (R04970, EC 1.3.1.10). Catalysed by enoyl-[acyl-carrier protein] reductase I: EQU24_15085.

Fatty acid biosynthesis, initiation (module M00082, complete in this genome):
Step 1: Acetyl-CoA => Malonyl-CoA. ATP + Acetyl-CoA + HCO3- <=> ADP + Orthophosphate + Malonyl-CoA (R00742, EC 6.4.1.2). Catalysed by acetyl-CoA carboxylase, biotin carboxylase subunit: accC (EQU24_12700); acetyl-CoA carboxylase carboxyl transferase subunit alpha: accA (EQU24_18205); acetyl-CoA carboxylase carboxyl transferase subunit beta: EQU24_13200; acetyl-CoA carboxylase biotin carboxyl carrier protein: EQU24_12695.
Step 2: Malonyl-CoA => Malonyl-[acyl-carrier protein]. Malonyl-CoA + Acyl-carrier protein <=> CoA + Malonyl-[acyl-carrier protein] (R01626, EC 2.3.1.39). Catalysed by [acyl-carrier-protein] S-malonyltransferase: fabD (EQU24_10380).
Step 3: From the substrate of step 1: Acetyl-CoA => Acetyl-[acyl-carrier protein]. Reaction R01624. No gene is listed for this step.
Step 4: Acetyl-[acyl-carrier protein] + Malonyl-[acyl-carrier protein] => Acetoacetyl-[acp]. Reaction R04355 (EQU24_01700, EQU24_09665, EQU24_11140, EQU24_01715, fabF), as in step 1 of module M00083.
- Alternative to steps 3-4: Acetyl-CoA + Malonyl-[acyl-carrier protein] => Acetoacetyl-[acp]. Acetyl-CoA + Malonyl-[acyl-carrier protein] <=> Acetoacetyl-[acp] + CoA + CO2 (R10707, EC 2.3.1.180). Catalysed by 3-oxoacyl-[acyl-carrier-protein] synthase III: EQU24_10385.

beta-Oxidation (module M00087, partly present):
Step 1: Palmitoyl-CoA => trans-Hexadec-2-enoyl-CoA. Palmitoyl-CoA + FAD <=> trans-Hexadec-2-enoyl-CoA + FADH2 (R01279, EC 1.3.99.-). Catalysed by acyl-CoA dehydrogenase: EQU24_19605.
Step 2: trans-Hexadec-2-enoyl-CoA <=> (S)-3-Hydroxyhexadecanoyl-CoA. Reaction R04738. No gene is listed for this step.
Step 3: (S)-3-Hydroxyhexadecanoyl-CoA <=> 3-Oxopalmitoyl-CoA. (S)-3-Hydroxyhexadecanoyl-CoA + NAD+ <=> 3-Oxopalmitoyl-CoA + NADH + H+ (R04737, EC 1.1.1.35). Catalysed by 3-hydroxyacyl-CoA dehydrogenase: EQU24_19600.
Step 4: 3-Oxopalmitoyl-CoA <=> Tetradecanoyl-CoA + Acetyl-CoA. Tetradecanoyl-CoA + Acetyl-CoA <=> CoA + 3-Oxopalmitoyl-CoA (R03991, EC 2.3.1.16). Catalysed by acetyl-CoA acyltransferase: EQU24_19595.
Step 5: Tetradecanoyl-CoA => trans-Tetradec-2-enoyl-CoA. Tetradecanoyl-CoA + FAD <=> trans-Tetradec-2-enoyl-CoA + FADH2 (R03990, EC 1.3.99.-). Catalysed by acyl-CoA dehydrogenase: EQU24_19605.
Step 6: trans-Tetradec-2-enoyl-CoA <=> (S)-3-Hydroxytetradecanoyl-CoA. Reaction R04740. No gene is listed for this step.
Step 7: (S)-3-Hydroxytetradecanoyl-CoA <=> 3-Oxotetradecanoyl-CoA. (S)-3-Hydroxytetradecanoyl-CoA + NAD+ <=> 3-Oxotetradecanoyl-CoA + NADH (R04739, EC 1.1.1.35). Catalysed by 3-hydroxyacyl-CoA dehydrogenase: EQU24_19600.
Step 8: 3-Oxotetradecanoyl-CoA <=> Lauroyl-CoA + Acetyl-CoA. Lauroyl-CoA + Acetyl-CoA <=> CoA + 3-Oxotetradecanoyl-CoA (R03858, EC 2.3.1.16). Catalysed by acetyl-CoA acyltransferase: EQU24_19595.
Step 9: Lauroyl-CoA => 2-trans-Dodecenoyl-CoA. Lauroyl-CoA + FAD <=> 2-trans-Dodecenoyl-CoA + FADH2 (R03857, EC 1.3.99.-). Catalysed by acyl-CoA dehydrogenase: EQU24_19605.
Step 10: 2-trans-Dodecenoyl-CoA <=> (S)-3-Hydroxydodecanoyl-CoA. Reaction R04170. No gene is listed for this step.
Step 11: (S)-3-Hydroxydodecanoyl-CoA <=> 3-Oxododecanoyl-CoA. (S)-3-Hydroxydodecanoyl-CoA + NAD+ <=> 3-Oxododecanoyl-CoA + NADH + H+ (R04741, EC 1.1.1.35). Catalysed by 3-hydroxyacyl-CoA dehydrogenase: EQU24_19600.
Step 12: 3-Oxododecanoyl-CoA <=> Decanoyl-CoA + Acetyl-CoA. Decanoyl-CoA + Acetyl-CoA <=> CoA + 3-Oxododecanoyl-CoA (R04742, EC 2.3.1.16). Catalysed by acetyl-CoA acyltransferase: EQU24_19595.
Step 13: Decanoyl-CoA => trans-Dec-2-enoyl-CoA. Decanoyl-CoA + FAD <=> trans-Dec-2-enoyl-CoA + FADH2 (R04754, EC 1.3.99.-). Catalysed by acyl-CoA dehydrogenase: EQU24_19605.
Step 14: trans-Dec-2-enoyl-CoA <=> (S)-Hydroxydecanoyl-CoA. Reaction R04744. No gene is listed for this step.
Step 15: (S)-Hydroxydecanoyl-CoA <=> 3-Oxodecanoyl-CoA. (S)-Hydroxydecanoyl-CoA + NAD+ <=> 3-Oxodecanoyl-CoA + NADH + H+ (R04743, EC 1.1.1.35). Catalysed by 3-hydroxyacyl-CoA dehydrogenase: EQU24_19600.
Step 16: 3-Oxodecanoyl-CoA <=> Octanoyl-CoA + Acetyl-CoA. Octanoyl-CoA + Acetyl-CoA <=> CoA + 3-Oxodecanoyl-CoA (R03778, EC 2.3.1.16). Catalysed by acetyl-CoA acyltransferase: EQU24_19595.
Step 17: Octanoyl-CoA => trans-Oct-2-enoyl-CoA. Octanoyl-CoA + FAD <=> trans-Oct-2-enoyl-CoA + FADH2 (R03777, EC 1.3.99.-). Catalysed by acyl-CoA dehydrogenase: EQU24_19605.
Step 18: trans-Oct-2-enoyl-CoA <=> (S)-3-Hydroxyoctanoyl-CoA. Reaction R04746. No gene is listed for this step.
Step 19: (S)-3-Hydroxyoctanoyl-CoA <=> 3-Oxooctanoyl-CoA. (S)-3-Hydroxyoctanoyl-CoA + NAD+ <=> 3-Oxooctanoyl-CoA + NADH + H+ (R04745, EC 1.1.1.35). Catalysed by 3-hydroxyacyl-CoA dehydrogenase: EQU24_19600.
Step 20: 3-Oxooctanoyl-CoA <=> Hexanoyl-CoA + Acetyl-CoA. Hexanoyl-CoA + Acetyl-CoA <=> CoA + 3-Oxooctanoyl-CoA (R04747, EC 2.3.1.16). Catalysed by acetyl-CoA acyltransferase: EQU24_19595.
Step 21: Hexanoyl-CoA => trans-Hex-2-enoyl-CoA. Hexanoyl-CoA + FAD <=> trans-Hex-2-enoyl-CoA + FADH2 (R04751, EC 1.3.99.-). Catalysed by acyl-CoA dehydrogenase: EQU24_19605.
Step 22: trans-Hex-2-enoyl-CoA <=> (S)-Hydroxyhexanoyl-CoA. Reaction R04749. No gene is listed for this step.
Step 23: (S)-Hydroxyhexanoyl-CoA <=> 3-Oxohexanoyl-CoA. (S)-Hydroxyhexanoyl-CoA + NAD+ <=> 3-Oxohexanoyl-CoA + NADH + H+ (R04748, EC 1.1.1.35). Catalysed by 3-hydroxyacyl-CoA dehydrogenase: EQU24_19600.
Step 24: 3-Oxohexanoyl-CoA <=> Butanoyl-CoA + Acetyl-CoA. Acetyl-CoA + Butanoyl-CoA <=> CoA + 3-Oxohexanoyl-CoA (R01177, EC 2.3.1.16). Catalysed by acetyl-CoA acyltransferase: EQU24_19595.
Step 25: Butanoyl-CoA <=> Crotonoyl-CoA. Butanoyl-CoA + FAD <=> FADH2 + Crotonoyl-CoA (R01175, EC 1.3.99.-). Catalysed by acyl-CoA dehydrogenase: EQU24_19605.
Step 26: Crotonoyl-CoA <=> (S)-3-Hydroxybutanoyl-CoA. Reaction R03026. No gene is listed for this step.
Step 27: (S)-3-Hydroxybutanoyl-CoA <=> Acetoacetyl-CoA. (S)-3-Hydroxybutanoyl-CoA + NAD+ <=> Acetoacetyl-CoA + NADH + H+ (R01975, EC 1.1.1.35). Catalysed by 3-hydroxyacyl-CoA dehydrogenase: EQU24_19600.
Step 28: Acetoacetyl-CoA <=> Acetyl-CoA. 2 Acetyl-CoA <=> CoA + Acetoacetyl-CoA (R00238, EC 2.3.1.16). Catalysed by acetyl-CoA acyltransferase: EQU24_19595.

Further reactions:
- Hexadecanoyl-[acp] => 3-Oxostearoyl-[acp]. Hexadecanoyl-[acp] + Malonyl-[acyl-carrier protein] <=> 3-Oxostearoyl-[acp] + Acyl-carrier protein + CO2 (R07762, EC 2.3.1.179, 2.3.1.41). Catalysed by 3-oxoacyl-[acyl-carrier-protein] synthase I: EQU24_01700, EQU24_09665, EQU24_11140; 3-oxoacyl-[acyl-carrier-protein] synthase II: EQU24_01715, fabF.
- 3-Oxostearoyl-[acp] => (3R)-3-Hydroxyoctadecanoyl-[acyl-carrier protein]. 3-Oxostearoyl-[acp] + NADPH + H+ <=> (3R)-3-Hydroxyoctadecanoyl-[acyl-carrier protein] + NADP+ (R07763, EC 1.1.1.100). Catalysed by 3-oxoacyl-[acyl-carrier protein] reductase: fabG.
- (3R)-3-Hydroxyoctadecanoyl-[acyl-carrier protein] => (2E)-Octadecenoyl-[acp]. (3R)-3-Hydroxyoctadecanoyl-[acyl-carrier protein] <=> (2E)-Octadecenoyl-[acp] + H2O (R07764, EC 2.3.1.-, 4.2.1.-). Catalysed by 3-hydroxyacyl-[acyl-carrier-protein] dehydratase: fabZ.
- (2E)-Octadecenoyl-[acp] => Octadecanoyl-[acyl-carrier protein]. (2E)-Octadecenoyl-[acp] + NADH + H+ <=> Octadecanoyl-[acyl-carrier protein] + NAD+ (R07765, EC 1.3.1.9). Catalysed by enoyl-[acyl-carrier protein] reductase I: EQU24_15085.
- Links Stearoyl-CoA and Oleoyl-CoA. Stearoyl-CoA + 2 Ferrocytochrome b5 + Oxygen + 2 H+ <=> Oleoyl-CoA + 2 Ferricytochrome b5 + 2 H2O (R02222, EC 1.14.19.1). Catalysed by stearoyl-CoA desaturase (Delta-9 desaturase): EQU24_21120.

Modules complete in this genome:
- Fatty acid biosynthesis, initiation (M00082)
- Fatty acid biosynthesis, elongation (M00083)
